L-valine degradation I in Clostridium acetobutylicum ATCC 824
Subsystem of Generated from BioCyc Pathway/Genome Database (ErlonMendes/Engenharia-Quimica-MATLAB), a genome-scale metabolic model of Clostridium acetobutylicum ATCC 824. It holds 9 reactions and 3 genes.

1. 1.2.1.25-RXN
   3-methyl-2-oxobutanoate + CoA + NAD+ => isobutanoyl-CoA + CO2 + NADH  (CCO-CYTOSOL)

2. 2-Methylpropanoyl-CoA:(acceptor) 2,3-oxidoreductase, EC 1.3.8.-
   H+ + isobutanoyl-CoA + FAD => methylacrylyl-CoA + FADH2  (CCO-CYTOSOL)

3. Enoyl hydrase, EC 4.2.1.17
   methylacrylyl-CoA + H2O => (S)-3-hydroxy-isobutanoyl-CoA  (CCO-CYTOSOL)
   Genes: (CA_C2012) or (CA_C2016)

4. 3-HYDROXYISOBUTYRYL-COA-HYDROLASE-RXN, EC 3.1.2.4
   (S)-3-hydroxy-isobutanoyl-CoA + H2O => (S)-3-hydroxy-isobutanoate + H+ + CoA  (CCO-CYTOSOL)

5. 3-HYDROXYISOBUTYRATE-DEHYDROGENASE-RXN, EC 1.1.1.31
   (S)-3-hydroxy-isobutanoate + NAD+ => H+ + NADH + (S)-methylmalonate-semialdehyde  (CCO-CYTOSOL)
   Genes: CA_C3342

6. 2.6.1.22-RXN
   2-oxoglutarate + (S)-3-amino-2-methylpropanoate <=> L-glutamate + (S)-methylmalonate-semialdehyde  (CCO-CYTOSOL)

7. RXN-11213, EC 1.2.1.27
   (S)-methylmalonate-semialdehyde + CoA + NAD+ + H2O => propanoyl-CoA + hydrogen carbonate + NADH + H+  (CCO-CYTOSOL)

8. 2.3.1.168-RXN
   isobutanoyl-CoA + an [apo BCAA dehydrogenase E2 protein] N6-dihydrolipoyl-L-lysine <=> an [apo BCAA dehydrogenase E2 protein] N6-S-[2-methylpropanoyl]dihydrolipoyl-L-lysine + CoA  (CCO-CYTOSOL)

9. 1.2.4.4-RXN
   3-methyl-2-oxobutanoate + an [apo BCAA dehydrogenase E2 protein] N6-lipoyl-L-lysine + H+ <=> an [apo BCAA dehydrogenase E2 protein] N6-S-[2-methylpropanoyl]dihydrolipoyl-L-lysine + CO2  (CCO-CYTOSOL)

Genes: CA_C2012, CA_C2016, CA_C3342